# Glycolysis (SMP0646159)

Organism: Acinetobacter radioresistens NIPH 2130
Category: Metabolite Pathway / Metabolic
Propagated by homology from SMP0290558

## Description
Glycolysis is a metabolic pathway consisting of ten reactions that convert glucose to pyruvate, releasing energy to form ATP and NADH. It occurs in two phases: the chemical priming phase and the energy-yielding phase. In the priming phase, D-glucose, which can be imported or derived from galactose metabolism, is phosphorylated to glucose-6-phosphate by a hexokinase-like enzyme, using ATP. This is then converted to fructose-6-phosphate, which is further phosphorylated to fructose-1,6-bisphosphate by 6-phosphofructokinase, also using ATP. Aldolase then splits fructose-1,6-bisphosphate into dihydroxyacetone phosphate and glyceraldehyde-3-phosphate, which can interconvert via triosephosphate isomerase. In the energy-yielding phase, glyceraldehyde-3-phosphate is converted to 1,3-bisphosphoglycerate by glyceraldehyde-3-phosphate dehydrogenase, producing NADH in the process. ATP is generated when 1,3-bisphosphoglycerate is converted to 3-phosphoglycerate. Further steps involve the conversion of 3-phosphoglycerate to 2-phosphoglycerate by phosphoglycerate mutase, followed by conversion to phosphoenolpyruvate by enolase. Finally, pyruvate kinase converts phosphoenolpyruvate to pyruvate, producing ATP in the process. Pyruvate then participates in further metabolic pathways, including pyruvate metabolism, tyrosine metabolism, and the synthesis of pantothenate and CoA.